formaldehyde assimilation I (serine pathway) in an organism or community that the file does not name
Subsystem of GCA_003086375-draft (mjrimon/Sulfolobus-panGEM), a genome-scale metabolic model of an organism or community that the file does not name. It holds 4 reactions and 3 genes.

1. L-Serine:glyoxylate aminotransferase, EC 2.6.1.45
   L-Serine + Glyoxalate ⇌ Glycine + Hydroxypyruvate  (cytosol)
   Genes: PVU70880.1
   KEGG R00588; MetaNetX MNXR104361

2. D-Glycerate:NAD+ 2-oxidoreductase, EC 1.1.1.81
   NAD + Glycerate ⇌ H+ + NADH + Hydroxypyruvate  (cytosol)
   Genes: PVU69225.1 or PVU70591.1
   KEGG R01388; MetaNetX MNXR100325

3. D-Glycerate:NADP+ 2-oxidoreductase, EC 1.1.1.81
   NADP + Glycerate ⇌ H+ + NADPH + Hydroxypyruvate  (cytosol)
   Genes: PVU70591.1
   KEGG R01392; MetaNetX MNXR100336

4. ATP:(R)-glycerate 2-phosphotransferase, EC 2.7.1.165
   ATP + Glycerate → H+ + ADP + 2-Phospho-D-glycerate  (cytosol)
   Genes: PVU70591.1
   KEGG R08572; MetaNetX MNXR100329

Genes: PVU70880.1, PVU69225.1, PVU70591.1